Cardiolipin Biosynthesis CL(8:0/11:0/i-20:0/i-22:0) (SMP0667932)

Organism: Rattus norvegicus
Category: Metabolite Pathway / Metabolic
Propagated by homology from SMP0226967

Description
Cardiolipin (CL) is an important component of the inner mitochondrial membrane where it constitutes about 20% of the total lipid composition. It is essential for the optimal function of numerous enzymes that are involved in mitochondrial energy metabolism (Wikipedia). Cardiolipin biosynthesis occurs mainly in the mitochondria, but there also exists an alternative synthesis route for CDP-diacylglycerol that takes place in the endoplasmic reticulum. This second route may supplement this pathway. All membrane-localized enzymes are coloured dark green in the image. First, dihydroxyacetone phosphate (or glycerone phosphate) from glycolysis is used by the cytosolic enzyme glycerol-3-phosphate dehydrogenase [NAD(+)] to synthesize sn-glycerol 3-phosphate. Second, the mitochondrial outer membrane enzyme glycerol-3-phosphate acyltransferase esterifies an acyl-group to the sn-1 position of sn-glycerol 3-phosphate to form 1-acyl-sn-glycerol 3-phosphate (lysophosphatidic acid or LPA). Third, the enzyme 1-acyl-sn-glycerol-3-phosphate acyltransferase converts LPA into phosphatidic acid (PA or 1,2-diacyl-sn-glycerol 3-phosphate) by esterifying an acyl-group to the sn-2 position of the glycerol backbone. PA is then transferred to the inner mitochondrial membrane to continue cardiolipin synthesis. Fourth, magnesium-dependent phosphatidate cytidylyltransferase catalyzes the conversion of PA into CDP-diacylglycerol. Fifth, CDP-diacylglycerol--glycerol-3-phosphate 3-phosphatidyltransferase synthesizes phosphatidylglycerophosphate (PGP). Sixth, phosphatidylglycerophosphatase and protein-tyrosine phosphatase dephosphorylates PGP to form phosphatidylglycerol (PG). Last, cardiolipin synthase catalyzes the synthesis of cardiolipin by transferring a phosphatidyl group from a second CDP-diacylglycerol to PG. It requires a divalent metal cation cofactor.

References
PMID 15057822, PMID 22673903, PMID 15489334, PMID 15632090